# Cardiolipin Biosynthesis CL(18:1(9Z)/16:0/18:2(9Z,12Z)/22:5(4Z,7Z,10Z,13Z,16Z)) (SMP0214117)

Organism: Homo sapiens
Category: Metabolite Pathway / Metabolic

## Description
Cardiolipin (CL) is an important component of the inner mitochondrial membrane where it constitutes about 20% of the total lipid composition. It is essential for the optimal function of numerous enzymes that are involved in mitochondrial energy metabolism (Wikipedia). Cardiolipin biosynthesis occurs mainly in the mitochondria, but there also exists an alternative synthesis route for CDP-diacylglycerol that takes place in the endoplasmic reticulum. This second route may supplement this pathway. All membrane-localized enzymes are coloured dark green in the image. First, dihydroxyacetone phosphate (or glycerone phosphate) from glycolysis is used by the cytosolic enzyme glycerol-3-phosphate dehydrogenase [NAD(+)] to synthesize sn-glycerol 3-phosphate. Second, the mitochondrial outer membrane enzyme glycerol-3-phosphate acyltransferase esterifies an acyl-group to the sn-1 position of sn-glycerol 3-phosphate to form 1-acyl-sn-glycerol 3-phosphate (lysophosphatidic acid or LPA). Third, the enzyme 1-acyl-sn-glycerol-3-phosphate acyltransferase converts LPA into phosphatidic acid (PA or 1,2-diacyl-sn-glycerol 3-phosphate) by esterifying an acyl-group to the sn-2 position of the glycerol backbone. PA is then transferred to the inner mitochondrial membrane to continue cardiolipin synthesis. Fourth, magnesium-dependent phosphatidate cytidylyltransferase catalyzes the conversion of PA into CDP-diacylglycerol. Fifth, CDP-diacylglycerol--glycerol-3-phosphate 3-phosphatidyltransferase synthesizes phosphatidylglycerophosphate (PGP). Sixth, phosphatidylglycerophosphatase and protein-tyrosine phosphatase dephosphorylates PGP to form phosphatidylglycerol (PG). Last, cardiolipin synthase catalyzes the synthesis of cardiolipin by transferring a phosphatidyl group from a second CDP-diacylglycerol to PG. It requires a divalent metal cation cofactor.

## Reactions among these elements
1. Cytidine triphosphate + PA(18:1(9Z)/16:0) => Pyrophosphate + CDP-DG(18:1(9Z)/16:0); catalyst: Phosphatidate cytidylyltransferase 2 (CDS2)
2. Dihydroxyacetone phosphate + NADH => Glycerol 3-phosphate + NAD; catalyst: Glycerol-3-phosphate dehydrogenase [NAD(+)], cytoplasmic (GPD1)
3. CDP-DG(18:1(9Z)/16:0) + Glycerol 3-phosphate => PGP(18:1(9Z)/16:0) + Cytidine monophosphate; catalyst: CDP-diacylglycerol--glycerol-3-phosphate 3-phosphatidyltransferase, mitochondrial (PGS1)
4. Oleoyl-CoA + Glycerol 3-phosphate => Coenzyme A + LysoPA(18:1(9Z)/0:0); catalyst: Glycerol-3-phosphate acyltransferase (GPAM), glycerol-3-phosphate acyltransferase

## Proteins
Glycerol-3-phosphate dehydrogenase [NAD(+)], cytoplasmic (GPD1, P21695); 1-Acyl-sn-glycerol-3-phosphate acyltransferase epsilon (AGPAT5, Q9NUQ2); Phosphatidate cytidylyltransferase 2 (CDS2, O95674); CDP-diacylglycerol--glycerol-3-phosphate 3-phosphatidyltransferase, mitochondrial (PGS1, Q32NB8); Phosphatidylglycerophosphatase and protein-tyrosine phosphatase 1 (PTPMT1, Q8WUK0); Cardiolipin synthase (CRLS1, Q9UJA2); Glycerol-3-phosphate acyltransferase

## Genes in the diagram
GPAM

## Metabolites
CDP-DG(18:1(9Z)/16:0); CDP-DG(18:2(9Z,12Z)/22:5(4Z,7Z,10Z,13Z,16Z)); Coenzyme A; Cytidine monophosphate; Cytidine triphosphate; Dihydroxyacetone phosphate; Glycerol 3-phosphate; Hydrogen Ion; LysoPA(18:1(9Z)/0:0); NAD; NADH; Oleoyl-CoA; PA(18:1(9Z)/16:0); PG(16:0/16:0); PGP(18:1(9Z)/16:0); Phosphate; Pyrophosphate; Water

## References
PMID 16678169, PMID 21173190, PMID 22409430, PMID 16460752, PMID 24549054, PMID 7772607, PMID 14702039, PMID 17974005